AGORA2 Escherichia coli DEC10B: Purine synthesis
Organism: Escherichia coli DEC10B
13 reactions and 13 genes.

- N6-(1,2-Dicarboxyethyl)-AMP <=> AMP + Fumarate in the cytosol. adenylsuccinate lyase (EC 4.3.2.2), encoded by (WP_000423729.1 or BE88_RS10155) or (BE88_RS10155 or WP_000423729.1).
- (S)-2-[5-Amino-1-(5-phospho-D-ribosyl)imidazole-4-carboxamido]succinate <=> 5-Amino-1-(5-Phospho-D-ribosyl)imidazole-4-carboxamide + Fumarate in the cytosol. adenylosuccinate lyase (EC 4.3.2.2), encoded by (BE88_RS10155 or WP_000423729.1) or (BE88_RS10155 or WP_000423729.1).
- 10-Formyltetrahydrofolate + 5-Amino-1-(5-Phospho-D-ribosyl)imidazole-4-carboxamide <=> 5-Formamido-1-(5-phospho-D-ribosyl)imidazole-4-carboxamide + 5,6,7,8-Tetrahydrofolate in the cytosol. Phosphoribosylaminoimidazolecarboxamide Formyltransferase (EC 2.1.2.3), encoded by 868181.3.34_12.peg.
- H2O + IMP <=> 5-Formamido-1-(5-phospho-D-ribosyl)imidazole-4-carboxamide in the cytosol. IMP Cyclohydrolase (EC 2.1.2.3, 3.5.4.10), encoded by 868181.3.34_12.peg.
- L-glutamine + H2O + 5-Phospho-alpha-D-ribose 1-diphosphate => L-glutamate + Diphosphate + 5-Phospho-beta-D-ribosylamine in the cytosol. Glutamine Phosphoribosyldiphosphate Amidotransferase (EC 2.4.2.14), encoded by 868181.3.3595.peg.
- ATP + Glycine + 5-Phospho-beta-D-ribosylamine => ADP + N1-(5-Phospho-D-ribosyl)glycinamide + H+ + phosphate in the cytosol. phosphoribosylglycinamide synthetase (EC 6.3.4.13), encoded by 868181.3.33.peg.
- 10-Formyltetrahydrofolate + N1-(5-Phospho-D-ribosyl)glycinamide => N2-Formyl-N1-(5-phospho-D-ribosyl)glycinamide + H+ + 5,6,7,8-Tetrahydrofolate in the cytosol. phosphoribosylglycinamide formyltransferase, irreversible (EC 2.1.2.2), encoded by 868181.3.2943_4.peg or 868181.3.3827_3.peg.
- ATP + N2-Formyl-N1-(5-phospho-D-ribosyl)glycinamide + L-glutamine + H2O => ADP + 2-(Formamido)-N1-(5-phospho-D-ribosyl)acetamidine + L-glutamate + H+ + phosphate in the cytosol. Phosphoribosylformylglycinamidine Synthase (EC 6.3.5.3), encoded by 868181.3.3938_5_6.peg or 868181.3.3938_5_6.peg.
- ATP + 2-(Formamido)-N1-(5-phospho-D-ribosyl)acetamidine => ADP + 5-amino-1-(5-phospho-D-ribosyl)imidazole + 2 H+ + phosphate in the cytosol. phosphoribosylaminoimidazole synthase (EC 6.3.3.1), encoded by 868181.3.3826_8.peg.
- 5-amino-1-(5-phospho-D-ribosyl)imidazole + ATP + Bicarbonate => 5-amino-1-(5-phospho-D-ribosyl)imidazole-4-carboxylate + ADP + H+ + phosphate in the cytosol. Phosphoribosylaminoimidazole carboxylase (EC 4.1.1.21), encoded by 868181.3.876_9.peg.
- 5-amino-1-(5-phospho-D-ribosyl)imidazole-4-carboxylate + L-aspartate + ATP => (S)-2-[5-Amino-1-(5-phospho-D-ribosyl)imidazole-4-carboxamido]succinate + ADP + H+ + phosphate in the cytosol. phosphoribosylaminoimidazolesuccinocarboxamide synthase (EC 6.3.2.6), encoded by 868181.3.3799_10.peg.
- ATP + Formate + N1-(5-Phospho-D-ribosyl)glycinamide => ADP + N2-Formyl-N1-(5-phospho-D-ribosyl)glycinamide + H+ + phosphate in the cytosol. GAR transformylase-T (EC 2.1.2.-), encoded by BE88_RS14545.
- ATP + Inosine => ADP + H+ + IMP in the cytosol. Insosine Kinase (EC 2.7.1.73), encoded by BE88_RS04075.

Genes: WP_000423729.1, BE88_RS10155, 868181.3.34_12.peg, 868181.3.876_9.peg, 868181.3.2943_4.peg, 868181.3.3827_3.peg, BE88_RS14545, 868181.3.3595.peg, BE88_RS04075, 868181.3.33.peg, 868181.3.3826_8.peg, 868181.3.3799_10.peg, 868181.3.3938_5_6.peg